AGORA2 Bacillus cereus HuB4 4: Galactose metabolism
Organism: Bacillus cereus HuB4 4
7 reactions and 19 genes.

1. 2-dehydro-3-deoxy-6-phosphogalactonate aldolase (DDPGALA), EC 4.1.2.21
   2-Dehydro-3-deoxy-D-galactonate 6-phosphate <=> Glyceraldehyde 3-phosphate + Pyruvate  (cytosol)
   Genes: IGM_RS30980 or WP_000358066.1

2. Galactose-1-Phosphate Uridylyltransferase (GALT), EC 2.7.7.10, 2.7.7.64
   D-galactopyranose 1-phosphate + H+ + UTP <=> Diphosphate + UDP-D-galactose(2-)  (cytosol)
   Genes: IGM_RS00685

3. UDPglucose 4-Epimerase (UDPG4E), EC 5.1.3.2
   UDPglucose <=> UDP-D-galactose(2-)  (cytosol)
   Genes: WP_050583533.1 or WP_016097706.1 or WP_000996551.1 or IGM_RS19095 or IGM_RS30370 or IGM_RS29395

4. UTP-Glucose-1-Phosphate Uridylyltransferase (GALU), EC 2.7.7.9
   D-Glucose 1-phosphate + H+ + UTP <=> Diphosphate + UDPglucose  (cytosol)
   Genes: IGM_RS29475 or WP_000757823.1 or IGM_RS26740 or IGM_RS10890 or WP_016098312.1 or WP_016099314.1

5. 3-Ketolactose galactohydrolase (KLGH)
   3-Ketolactose + H2O <=> 3-Keto-beta-D-galactose + beta D-glucose  (cytosol)
   Genes: IGM_RS12530 or IGM_RS12540 or IGM_RS01005

6. b-galactosidase (LACZ), EC 3.2.1.23
   H2O + Lactose => D-Galactose + D-glucose  (cytosol)
   Genes: (IGM_RS12540 or IGM_RS12530 or IGM_RS01005) or (IGM_RS01005 or IGM_RS12540 or IGM_RS12530)

7. 1,4-Lactone hydroxyacylhydrolase (LHAH)
   1,4-Lactone + H2O <=> 4-Hydroxyacid + H+  (cytosol)
   Genes: WP_001254069.1